AGORA 1.03 Tropheryma whipplei str. Twist: Arginine and proline metabolism
Organism: Tropheryma whipplei str. Twist
10 reactions and 6 genes.

1. 1-Pyrroline-4-hydroxy-2-carboxylate aminohydrolase (decyclizing)
   1-Pyrroline-4-hydroxy-2-carboxylate + H2O + H+ <=> 2,5-Dioxopentanoate + Ammonium  (cytosol)
   Genes: g.338.peg.359

2. N-acetylornithine carbamoyltransferase
   N(2)-acetyl-L-ornithine + Carbamoyl phosphate => N-Acetyl-L-citrulline + phosphate  (cytosol)
   Genes: g.338.peg.279

3. L-Erythro-4-Hydroxyglutamate:2-Oxoglutarate Aminotransferase, EC 2.6.1.23
   2-Oxoglutarate + erythro-4-hydroxy-L-glutamate(1-) => 4-hydroxy-2-oxoglutarate(2-) + L-glutamate(1-)  (cytosol)
   Genes: g.338.peg.734

4. gamma-glutamyl-gamma aminobutyric acid dehydrogenase, EC 1.2.1.-
   gamma-glutamyl-gamma-butyraldehyde + H2O + NADP+ <=> gamma-glutamyl-gamma aminobutyric acid + 2 H+ + NADPH  (cytosol)
   Genes: g.338.peg.441

5. Gamma-glutamyl-gamma aminobutyric acid dehydrogenase, NAD
   gamma-glutamyl-gamma-butyraldehyde + H2O + NAD+ <=> gamma-glutamyl-gamma aminobutyric acid + 2 H+ + NADH  (cytosol)
   Genes: g.338.peg.441

6. L-ProlineNADP+ 5-oxidoreductase
   NADP+ + L-proline <=> 1-Pyrroline-5-carboxylate + 2 H+ + NADPH  (cytosol)
   Genes: 203267.1.peg.752

7. L-ProlineNAD+ 5-Oxidoreductase, EC 1.5.1.2, 1.5.99.8
   NAD+ + L-proline => 1-Pyrroline-5-carboxylate + 2 H+ + NADH  (cytosol)
   Genes: g.338.peg.599

8. putative succinylornthine synthesis (hypothetical reaction)
   Ornithine + Succinate => H2O + N2-Succinyl-L-ornithine  (cytosol)

9. N-succinyl-L-ornithine transcarbamylase
   Carbamoyl phosphate + N2-Succinyl-L-ornithine => phosphate + N-succinyl-L-citrulline  (cytosol)

10. N-succinyl-L-citrulline desuccinylase (spontaneous)
   H2O + N-succinyl-L-citrulline => L-citrulline + H+ + Succinate  (cytosol)